Pathway: Valine, leucine and isoleucine degradation - Staphylococcus aureus subsp. aureus ST228/16035 (MRSA)
KEGG pathway sauq00280
Organism: Staphylococcus aureus subsp. aureus ST228/16035 (MRSA) (Prokaryotes > Bacteria > Bacilli > Staphylococcus)
Genes are placed on KEGG's reference pathway by orthology. The organism may not use every step.
Only part of this genome's gene assignments is listed here.
Class: Metabolism > Amino acid metabolism

Reactions
L-Leucine <=> 4-Methyl-2-oxopentanoate. L-Leucine + 2-Oxoglutarate <=> 4-Methyl-2-oxopentanoate + L-Glutamate (R01090, EC 2.6.1.42). Catalysed by branched-chain amino acid aminotransferase: ilvE (SAI4T8_1004250).
4-Methyl-2-oxopentanoate + Thiamin diphosphate => 3-Methyl-1-hydroxybutyl-ThPP. 4-Methyl-2-oxopentanoate + Thiamin diphosphate <=> 3-Methyl-1-hydroxybutyl-ThPP + CO2 (R07601, EC 1.2.4.4). Catalysed by 2-oxoisovalerate dehydrogenase E1 component subunit alpha: bfmBAA (SAI4T8_1011040); 2-oxoisovalerate dehydrogenase E1 component subunit beta: bfmBAB (SAI4T8_1011030).
3-Methyl-1-hydroxybutyl-ThPP + Enzyme N6-(lipoyl)lysine <=> [Dihydrolipoyllysine-residue (2-methylpropanoyl)transferase] S-(3-methylbutanoyl)dihydrolipoyllysine + Thiamin diphosphate (R07602, EC 1.2.4.4). Catalysed by 2-oxoisovalerate dehydrogenase E1 component subunit alpha: bfmBAA; 2-oxoisovalerate dehydrogenase E1 component subunit beta: bfmBAB.
[Dihydrolipoyllysine-residue (2-methylpropanoyl)transferase] S-(3-methylbutanoyl)dihydrolipoyllysine => 3-Methylbutanoyl-CoA + Enzyme N6-(dihydrolipoyl)lysine. 3-Methylbutanoyl-CoA + Enzyme N6-(dihydrolipoyl)lysine <=> CoA + [Dihydrolipoyllysine-residue (2-methylpropanoyl)transferase] S-(3-methylbutanoyl)dihydrolipoyllysine (R04097, EC 2.3.1.168). Catalysed by 2-oxoisovalerate dehydrogenase E2 component (dihydrolipoyl transacylase): bmfBB (SAI4T8_1011020).
Enzyme N6-(dihydrolipoyl)lysine => Enzyme N6-(lipoyl)lysine. Enzyme N6-(dihydrolipoyl)lysine + NAD+ <=> Enzyme N6-(lipoyl)lysine + NADH + H+ (R07618, EC 1.8.1.4). Catalysed by dihydrolipoyl dehydrogenase: pdhD (SAI4T8_1007790), SAI4T8_1011050.
3-Methyl-2-oxobutanoic acid + Thiamin diphosphate => 2-Methyl-1-hydroxypropyl-ThPP. 3-Methyl-2-oxobutanoic acid + Thiamin diphosphate <=> 2-Methyl-1-hydroxypropyl-ThPP + CO2 (R07599, EC 1.2.4.4). Catalysed by 2-oxoisovalerate dehydrogenase E1 component subunit alpha: bfmBAA; 2-oxoisovalerate dehydrogenase E1 component subunit beta: bfmBAB.
2-Methyl-1-hydroxypropyl-ThPP + Enzyme N6-(lipoyl)lysine <=> [Dihydrolipoyllysine-residue (2-methylpropanoyl)transferase] S-(2-methylpropanoyl)dihydrolipoyllysine + Thiamin diphosphate (R07600, EC 1.2.4.4). Catalysed by 2-oxoisovalerate dehydrogenase E1 component subunit alpha: bfmBAA; 2-oxoisovalerate dehydrogenase E1 component subunit beta: bfmBAB.
(S)-3-Methyl-2-oxopentanoic acid + Thiamin diphosphate => 2-Methyl-1-hydroxybutyl-ThPP. (S)-3-Methyl-2-oxopentanoic acid + Thiamin diphosphate <=> 2-Methyl-1-hydroxybutyl-ThPP + CO2 (R07603, EC 1.2.4.4). Catalysed by 2-oxoisovalerate dehydrogenase E1 component subunit alpha: bfmBAA; 2-oxoisovalerate dehydrogenase E1 component subunit beta: bfmBAB.
Enzyme N6-(lipoyl)lysine + 2-Methyl-1-hydroxybutyl-ThPP => [Dihydrolipoyllysine-residue (2-methylpropanoyl)transferase] S-(2-methylbutanoyl)dihydrolipoyllysine + Thiamin diphosphate. 2-Methyl-1-hydroxybutyl-ThPP + Enzyme N6-(lipoyl)lysine <=> [Dihydrolipoyllysine-residue (2-methylpropanoyl)transferase] S-(2-methylbutanoyl)dihydrolipoyllysine + Thiamin diphosphate (R07604, EC 1.2.4.4). Catalysed by 2-oxoisovalerate dehydrogenase E1 component subunit alpha: bfmBAA; 2-oxoisovalerate dehydrogenase E1 component subunit beta: bfmBAB.
[Dihydrolipoyllysine-residue (2-methylpropanoyl)transferase] S-(2-methylbutanoyl)dihydrolipoyllysine => (S)-2-Methylbutanoyl-CoA + Enzyme N6-(dihydrolipoyl)lysine. (S)-2-Methylbutanoyl-CoA + Enzyme N6-(dihydrolipoyl)lysine <=> CoA + [Dihydrolipoyllysine-residue (2-methylpropanoyl)transferase] S-(2-methylbutanoyl)dihydrolipoyllysine (R03174, EC 2.3.1.168). Catalysed by 2-oxoisovalerate dehydrogenase E2 component (dihydrolipoyl transacylase): bmfBB.
2-Methylacetoacetyl-CoA => Propanoyl-CoA + Acetyl-CoA. Propanoyl-CoA + Acetyl-CoA <=> CoA + 2-Methylacetoacetyl-CoA (R00927, EC 2.3.1.16). Catalysed by acetyl-CoA acyltransferase: SAI4T8_1001760.
Acetyl-CoA <=> Acetoacetyl-CoA. 2 Acetyl-CoA <=> CoA + Acetoacetyl-CoA (R00238, EC 2.3.1.16, 2.3.1.9). Catalysed by acetyl-CoA C-acetyltransferase: SAI4T8_1002720, SAI4T8_1004450; acetyl-CoA acyltransferase: SAI4T8_1001760.
Acetyl-CoA + Acetoacetyl-CoA => (S)-3-Hydroxy-3-methylglutaryl-CoA. (S)-3-Hydroxy-3-methylglutaryl-CoA + CoA <=> Acetyl-CoA + H2O + Acetoacetyl-CoA (R01978, EC 2.3.3.10). Catalysed by hydroxymethylglutaryl-CoA synthase: mvaS (SAI4T8_1018960).
[Dihydrolipoyllysine-residue (2-methylpropanoyl)transferase] S-(2-methylpropanoyl)dihydrolipoyllysine => 2-Methylpropanoyl-CoA + Enzyme N6-(dihydrolipoyl)lysine. 2-Methylpropanoyl-CoA + Enzyme N6-(dihydrolipoyl)lysine <=> CoA + [Dihydrolipoyllysine-residue (2-methylpropanoyl)transferase] S-(2-methylpropanoyl)dihydrolipoyllysine (R02662, EC 2.3.1.168). Catalysed by 2-oxoisovalerate dehydrogenase E2 component (dihydrolipoyl transacylase): bmfBB.
(S)-Methylmalonate semialdehyde => Methylmalonate. (S)-Methylmalonate semialdehyde + NAD+ + H2O <=> Methylmalonate + NADH + H+ (R03869, EC 1.2.1.3). Catalysed by aldehyde dehydrogenase (NAD+): SAI4T8_1001200, aldA (SAI4T8_1015640).
L-Valine <=> 3-Methyl-2-oxobutanoic acid. L-Valine + 2-Oxoglutarate <=> 3-Methyl-2-oxobutanoic acid + L-Glutamate (R01214, EC 2.6.1.42). Catalysed by branched-chain amino acid aminotransferase: ilvE.
L-Isoleucine <=> (S)-3-Methyl-2-oxopentanoic acid. L-Isoleucine + 2-Oxoglutarate <=> (S)-3-Methyl-2-oxopentanoic acid + L-Glutamate (R02199, EC 2.6.1.42). Catalysed by branched-chain amino acid aminotransferase: ilvE.
